A KEGG organism pathway
Organism: Lactococcus lactis subsp. cremoris MG1363 (Prokaryotes > Bacteria > Bacilli > Lactococcus) (part 5 of 5)
The steps and any description are KEGG's general ones. This genome's genes are matched to them by orthology.

## Further reactions
  (S)-4-Hydroxymandelonitrile <=> Dhurrin. Dhurrin + H2O <=> (S)-4-Hydroxymandelonitrile + beta-D-Glucose (R10035, EC 3.2.1.21). Catalysed by beta-glucosidase: bglX; beta-glucosidase: llmg_1004.
  Reduced FMN <=> FMN. Reduced FMN + NADP+ <=> FMN + NADPH + H+ (R05706, EC 1.5.1.38). Catalysed by FMN reductase (NADPH): llmg_0559.
  Propanoate <=> Propanoyl phosphate. ATP + Propanoate <=> ADP + Propanoyl phosphate (R01353, EC 2.7.2.1). Catalysed by acetate kinase: ackA2, ackA1.
  D-Tagatose 6-phosphate <=> D-Tagatose 1,6-bisphosphate. D-Tagatose 6-phosphate + ATP <=> D-Tagatose 1,6-bisphosphate + ADP (R03236, EC 2.7.1.11). Catalysed by 6-phosphofructokinase 1: pfk.
  D-Tagatose 6-phosphate <=> D-Tagatose 1,6-bisphosphate. CTP + D-Tagatose 6-phosphate <=> CDP + D-Tagatose 1,6-bisphosphate (R03237, EC 2.7.1.11). Catalysed by 6-phosphofructokinase 1: pfk.
  D-Tagatose 6-phosphate <=> D-Tagatose 1,6-bisphosphate. UTP + D-Tagatose 6-phosphate <=> UDP + D-Tagatose 1,6-bisphosphate (R03238, EC 2.7.1.11). Catalysed by 6-phosphofructokinase 1: pfk.
  D-Tagatose 6-phosphate <=> D-Tagatose 1,6-bisphosphate. ITP + D-Tagatose 6-phosphate <=> IDP + D-Tagatose 1,6-bisphosphate (R03239, EC 2.7.1.11). Catalysed by 6-phosphofructokinase 1: pfk.
  myo-Inositol 4-phosphate <=> myo-Inositol. myo-Inositol 4-phosphate + H2O <=> myo-Inositol + Orthophosphate (R01186, EC 3.1.3.25). Catalysed by myo-inositol-1(or 4)-monophosphatase: suhB.
  Glycerone <=> Glycerone phosphate. Phosphoenolpyruvate + Glycerone <=> Pyruvate + Glycerone phosphate (R01012, EC 2.7.1.121). Catalysed by phosphoenolpyruvate---glycerone phosphotransferase subunit DhaL: dhaM (llmg_0257); phosphoenolpyruvate---glycerone phosphotransferase subunit DhaM: llmg_0258.
  Putrescine <=> N-Acetylputrescine. Acetyl-CoA + Putrescine <=> CoA + N-Acetylputrescine (R01154, EC 2.3.1.57). Catalysed by diamine N-acetyltransferase: speG (llmg_0879).
  3,4-Dihydroxymandelaldehyde <=> 3,4-Dihydroxyphenylethyleneglycol. 3,4-Dihydroxyphenylethyleneglycol + NAD+ <=> 3,4-Dihydroxymandelaldehyde + NADH + H+ (R04880, EC 1.1.1.1). Catalysed by acetaldehyde dehydrogenase / alcohol dehydrogenase: adhE; alcohol dehydrogenase, propanol-preferring: adhA.
  3'-Phosphoadenylyl sulfate <=> Adenylyl sulfate. 3'-Phosphoadenylyl sulfate + H2O <=> Adenylyl sulfate + Orthophosphate (R00508, EC 3.1.3.7). Catalysed by bifunctional oligoribonuclease and PAP phosphatase NrnA: llmg_1825.
  UDP-L-arabinose <=> UDP-L-arabinofuranose (R09009, EC 5.4.99.9). Catalysed by UDP-galactopyranose mutase: glf1.
  Arabinan <=> L-Arabinose. Arabinan + H2O <=> Arabinan + L-Arabinose (R01762, EC 3.2.1.55). Catalysed by alpha-L-arabinofuranosidase: llmg_1608.
  sn-Glycerol 3-phosphate <=> Glycerone phosphate. sn-Glycerol 3-phosphate + NAD+ <=> Glycerone phosphate + NADH + H+ (R00842, EC 1.1.1.94). Catalysed by glycerol-3-phosphate dehydrogenase (NAD(P)+): gpsA (llmg_1114).
  sn-Glycerol 3-phosphate <=> Glycerone phosphate. sn-Glycerol 3-phosphate + NADP+ <=> Glycerone phosphate + NADPH + H+ (R00844, EC 1.1.1.94). Catalysed by glycerol-3-phosphate dehydrogenase (NAD(P)+): gpsA.
  sn-Glycerol 3-phosphate <=> Glycerol. ATP + Glycerol <=> ADP + sn-Glycerol 3-phosphate (R00847, EC 2.7.1.30). Catalysed by glycerol kinase: glpK (llmg_1099).
  sn-Glycerol 3-phosphate <=> Glycerone phosphate. sn-Glycerol 3-phosphate + FAD <=> Glycerone phosphate + FADH2 (R00848, EC 1.1.5.3). Catalysed by glycerol-3-phosphate dehydrogenase: glpD (llmg_1098).
  sn-Glycerol 3-phosphate <=> 1-Acyl-sn-glycerol 3-phosphate. Acyl phosphate + sn-Glycerol 3-phosphate <=> 1-Acyl-sn-glycerol 3-phosphate + Orthophosphate (R12241, EC 2.3.1.275). Catalysed by acyl phosphate:glycerol-3-phosphate acyltransferase: llmg_1540.
  1,2-Diacyl-sn-glycerol <=> Phosphatidate. ATP + 1,2-Diacyl-sn-glycerol <=> ADP + Phosphatidate (R02240, EC 2.7.1.107). Catalysed by diacylglycerol kinase (ATP): llmg_0445.
  Diglucosyldiacylglycerol <=> Glycerophosphoglycoglycerolipid. Phosphatidylglycerol + Diglucosyldiacylglycerol <=> 1,2-Diacyl-sn-glycerol + Glycerophosphoglycoglycerolipid (R05081, EC 2.7.8.20). Catalysed by lipoteichoic acid synthase: llmg_1751.
  1,2-Diacyl-sn-glycerol <=> 1,2-Diacyl-3-alpha-D-glucosyl-sn-glycerol. UDP-glucose + 1,2-Diacyl-sn-glycerol <=> UDP + 1,2-Diacyl-3-alpha-D-glucosyl-sn-glycerol (R10850, EC 2.4.1.337). Catalysed by 1,2-diacylglycerol 3-alpha-glucosyltransferase: llmg_2421.
  1,2-Diacyl-3-alpha-D-glucosyl-sn-glycerol <=> alpha-Kojibiosyldiacylglycerol. UDP-glucose + 1,2-Diacyl-3-alpha-D-glucosyl-sn-glycerol <=> UDP + alpha-Kojibiosyldiacylglycerol (R05164, EC 2.4.1.208). Catalysed by 1,2-diacylglycerol-3-alpha-glucose alpha-1,2-glucosyltransferase: llmg_2420.
  alpha-Kojibiosyldiacylglycerol <=> Glycerophosphoglycoglycerolipid. Phosphatidylglycerol + alpha-Kojibiosyldiacylglycerol <=> 1,2-Diacyl-sn-glycerol + Glycerophosphoglycoglycerolipid (R10849, EC 2.7.8.20). Catalysed by lipoteichoic acid synthase: llmg_1751.
  N-Acetyl-D-glucosamine 6-phosphate <=> D-Glucosamine 6-phosphate. N-Acetyl-D-glucosamine 6-phosphate + H2O <=> D-Glucosamine 6-phosphate + Acetate (R02059, EC 3.5.1.25). Catalysed by N-acetylglucosamine-6-phosphate deacetylase: nagA (llmg_1117).
  N-Acetyl-D-glucosamine 6-phosphate <=> N-Acetyl-D-mannosamine 6-phosphate (R02087, EC 5.1.3.9). Catalysed by N-acylglucosamine-6-phosphate 2-epimerase: llmg_1317.
  N-Acetyl-D-glucosamine 6-phosphate <=> N-Acetylmuramic acid 6-phosphate. (R)-Lactate + N-Acetyl-D-glucosamine 6-phosphate <=> N-Acetylmuramic acid 6-phosphate + H2O (R08555, EC 4.2.1.126). Catalysed by N-acetylmuramic acid 6-phosphate etherase: llmg_1427.
  CDP-diacylglycerol <=> Phosphatidylglycerophosphate. CDP-diacylglycerol + sn-Glycerol 3-phosphate <=> CMP + Phosphatidylglycerophosphate (R01801, EC 2.7.8.5). Catalysed by CDP-diacylglycerol---glycerol-3-phosphate 3-phosphatidyltransferase: pgsA (llmg_2224).
  Phosphatidylglycerophosphate <=> Phosphatidylglycerol. Phosphatidylglycerophosphate + H2O <=> Phosphatidylglycerol + Orthophosphate (R02029, EC 3.1.3.27). Catalysed by phosphatidylglycerophosphatase: llmg_2500.
  Cardiolipin <=> Phosphatidylglycerol. 2 Phosphatidylglycerol <=> Cardiolipin + Glycerol (R07390, EC 2.7.8.-). Catalysed by cardiolipin synthase A/B: clsA (llmg_1558).
  D-Glucose 6-phosphate <=> D-Glucose. ATP + D-Glucose <=> ADP + D-Glucose 6-phosphate (R00299, EC 2.7.1.2). Catalysed by glucokinase: glk.
  D-Glucose 6-phosphate <=> D-Fructose 6-phosphate (R00771, EC 5.3.1.9). Catalysed by glucose-6-phosphate isomerase: pgiA.
  Cys-Gly <=> Glycine + L-Cysteine. Cys-Gly + H2O <=> L-Cysteine + Glycine (R00899, EC 3.4.11.2). Catalysed by aminopeptidase N: pepN (llmg_0319).
  R-S-Cysteinylglycine <=> S-Substituted L-cysteine. R-S-Cysteinylglycine + H2O <=> S-Substituted L-cysteine + Glycine (R04951, EC 3.4.11.2). Catalysed by aminopeptidase N: pepN.
  Glutathione disulfide <=> Glutathione. 2 Glutathione + NADP+ <=> Glutathione disulfide + NADPH + H+ (R00115, EC 1.8.1.7). Catalysed by glutathione reductase (NADPH): gshR (llmg_1702).
  Glutathione disulfide <=> Glutathione. Hydrogen peroxide + 2 Glutathione <=> Glutathione disulfide + 2 H2O (R00274, EC 1.11.1.9). Catalysed by glutathione peroxidase: gpo (llmg_1088).
  4-Hydroxy-2-oxoglutarate <=> Glyoxylate. 4-Hydroxy-2-oxoglutarate <=> Pyruvate + Glyoxylate (R00470, EC 4.1.3.42). Catalysed by 2-dehydro-3-deoxyphosphogluconate aldolase / (4S)-4-hydroxy-2-oxoglutarate aldolase: kdgA.
  L-Asparagine <=> L-Aspartate. L-Asparagine + H2O <=> L-Aspartate + Ammonia (R00485, EC 3.5.1.1). Catalysed by L-asparaginase: ansB (llmg_1823).
  L-Asparagine <=> L-Aspartate. ATP + L-Aspartate + L-Glutamine + H2O <=> AMP + Diphosphate + L-Asparagine + L-Glutamate (R00578, EC 6.3.5.4). Catalysed by asparagine synthase (glutamine-hydrolysing): asnB (llmg_0372), asnH (llmg_2506).
  ITP <=> IMP. ITP + H2O <=> IMP + Diphosphate (R00720, EC 3.6.1.66). Catalysed by XTP/dITP diphosphohydrolase: llmg_1188.
  Ethanol <=> Acetaldehyde. Ethanol + NAD+ <=> Acetaldehyde + NADH + H+ (R00754, EC 1.1.1.1). Catalysed by acetaldehyde dehydrogenase / alcohol dehydrogenase: adhE; alcohol dehydrogenase, propanol-preferring: adhA.
  D-Ribose <=> D-Ribose 5-phosphate. ATP + D-Ribose <=> ADP + D-Ribose 5-phosphate (R01051, EC 2.7.1.15). Catalysed by ribokinase: rbsK (llmg_0785).
  ADP-ribose <=> D-Ribose 5-phosphate. ADP-ribose + H2O <=> AMP + D-Ribose 5-phosphate (R01054, EC 3.6.1.13, 3.6.1.-). Catalysed by ADP-ribose diphosphatase: llmg_2075.
  Butanal <=> Butanoyl-CoA. Butanal + CoA + NAD+ <=> Butanoyl-CoA + NADH + H+ (R01172, EC 1.2.1.10). Catalysed by acetaldehyde dehydrogenase / alcohol dehydrogenase: adhE.
  O-Acetyl-L-homoserine <=> L-Homocysteine. O-Acetyl-L-homoserine + Hydrogen sulfide <=> L-Homocysteine + Acetate (R01287, EC 2.5.1.49). Catalysed by O-acetylhomoserine (thiol)-lyase: cysD.
  L-Asparagine <=> 2-Oxosuccinamate. L-Asparagine + 2-Oxo acid <=> 2-Oxosuccinamate + L-Amino acid (R01346, EC 2.6.1.14). Catalysed by asparagine---oxo-acid transaminase: aspB (llmg_2019).
  Acyl-[acyl-carrier protein] <=> trans-2,3-Dehydroacyl-[acyl-carrier protein]. Acyl-[acyl-carrier protein] + NADP+ <=> trans-2,3-Dehydroacyl-[acyl-carrier protein] + NADPH + H+ (R01404, EC 1.3.1.10). Catalysed by enoyl-[acyl-carrier protein] reductase I: fabI.
  1,4-beta-D-Xylan <=> D-Xylose. D-Xylose + 1,4-beta-D-Xylan <=> 1,4-beta-D-Xylan + H2O (R01433, EC 3.2.1.37). Catalysed by xylan 1,4-beta-xylosidase: llmg_1320.
  D-Xylose <=> D-Xylulose (R01432, EC 5.3.1.5). Catalysed by xylose isomerase: xylA.
  Deoxycytidine <=> dCMP. dCMP + H2O <=> Deoxycytidine + Orthophosphate (R01664, EC 3.1.3.5). Catalysed by 5'-nucleotidase: nucA.
  (R)-S-Lactoylglutathione <=> (R)-Lactate. (R)-S-Lactoylglutathione + H2O <=> Glutathione + (R)-Lactate (R01736, EC 3.1.2.6). Catalysed by hydroxyacylglutathione hydrolase: llmg_0510.
  O-Acetyl-L-homoserine <=> L-Homoserine. Acetyl-CoA + L-Homoserine <=> CoA + O-Acetyl-L-homoserine (R01776, EC 2.3.1.31). Catalysed by homoserine O-succinyltransferase/O-acetyltransferase: metA.
  O-Acetyl-L-homoserine <=> L-Homocysteine. O-Acetyl-L-homoserine + Thiosulfate + Thioredoxin + H+ <=> L-Homocysteine + Sulfite + Thioredoxin disulfide + Acetate (R02026). Catalysed by cystathionine gamma-synthase: metB1; O-acetylhomoserine (thiol)-lyase: cysD.
  D-Mannitol 1-phosphate <=> D-Fructose 6-phosphate. D-Mannitol 1-phosphate + NAD+ <=> D-Fructose 6-phosphate + NADH + H+ (R00758, EC 1.1.1.17). Catalysed by mannitol-1-phosphate 5-dehydrogenase: mtlD (llmg_0025).
  (S)-Lactaldehyde <=> Methylglyoxal. (S)-Lactaldehyde + NADP+ <=> Methylglyoxal + NADPH + H+ (R02260, EC 1.1.1.283). Catalysed by methylglyoxal/glyoxal reductase: llmg_0352.
  Nicotinamide-beta-riboside <=> Nicotinamide. Nicotinamide-beta-riboside + Orthophosphate <=> Nicotinamide + alpha-D-Ribose 1-phosphate (R02294, EC 2.4.2.1). Catalysed by purine-nucleoside phosphorylase: deoD.
  Nicotinamide-beta-riboside <=> Nicotinamide D-ribonucleotide. Nicotinamide D-ribonucleotide + H2O <=> Nicotinamide-beta-riboside + Orthophosphate (R02323, EC 3.1.3.5). Catalysed by 5'-nucleotidase: nucA.
  Nicotinamide D-ribonucleotide <=> NAD+. ATP + Nicotinamide D-ribonucleotide <=> Diphosphate + NAD+ (R00137, EC 2.7.7.1, 2.7.7.18). Catalysed by nicotinate-nucleotide adenylyltransferase: nadD1, nadD2; HTH-type transcriptional regulator, transcriptional repressor of NAD biosynthesis genes: nadR.
  Nicotinamide-beta-riboside <=> Nicotinamide D-ribonucleotide. ATP + Nicotinamide-beta-riboside <=> ADP + Nicotinamide D-ribonucleotide (R02324, EC 2.7.1.22). Catalysed by HTH-type transcriptional regulator, transcriptional repressor of NAD biosynthesis genes: nadR.
  Deoxycytidine <=> Deoxyuridine. Deoxycytidine + H2O <=> Deoxyuridine + Ammonia (R02485, EC 3.5.4.5). Catalysed by cytidine deaminase: cdd.
  Deoxyuridine <=> dUMP. ATP + Deoxyuridine <=> ADP + dUMP (R02099, EC 2.7.1.21). Catalysed by thymidine kinase: tdk.
  Deoxyuridine <=> dUMP. dUMP + H2O <=> Deoxyuridine + Orthophosphate (R02102, EC 3.1.3.5). Catalysed by 5'-nucleotidase: nucA.
  Deoxyuridine <=> Uracil. Deoxyuridine + Orthophosphate <=> Uracil + 2-Deoxy-D-ribose 1-phosphate (R02484, EC 2.4.2.2, 2.4.2.3, 2.4.2.1). Catalysed by pyrimidine-nucleoside phosphorylase: pdp; uridine phosphorylase: udp; purine-nucleoside phosphorylase: deoD.
  (R)-S-Lactoylglutathione <=> Methylglyoxal. (R)-S-Lactoylglutathione <=> Glutathione + Methylglyoxal (R02530, EC 4.4.1.5). Catalysed by lactoylglutathione lyase: llmg_0184, llmg_0552.
  Mannitol <=> D-Mannitol 1-phosphate. Protein N(pi)-phospho-L-histidine + Mannitol <=> Protein histidine + D-Mannitol 1-phosphate (R02704, EC 2.7.1.197). Catalysed by mannitol PTS system EIIA component: mtlF (llmg_0024); mannitol PTS system EIICBA or EIICB component: mtlA (llmg_0022).
  beta-D-Fructose 6-phosphate <=> alpha-D-Glucose 6-phosphate. alpha-D-Glucose 6-phosphate <=> beta-D-Fructose 6-phosphate (R02740, EC 5.3.1.9). Catalysed by glucose-6-phosphate isomerase: pgiA.
  2-Deoxy-D-ribose 1-phosphate <=> 2-Deoxy-D-ribose 5-phosphate (R02749, EC 5.4.2.7). Catalysed by phosphopentomutase: deoB.
  2-Deoxy-D-ribose 5-phosphate <=> D-Glyceraldehyde 3-phosphate. 2-Deoxy-D-ribose 5-phosphate <=> D-Glyceraldehyde 3-phosphate + Acetaldehyde (R01066, EC 4.1.2.4). Catalysed by deoxyribose-phosphate aldolase: deoC (llmg_1062).
  2-Deoxy-D-ribose 5-phosphate <=> Deoxyribose. 2-Deoxy-D-ribose 5-phosphate + ADP <=> Deoxyribose + ATP (R02750, EC 2.7.1.15). Catalysed by ribokinase: rbsK.
  3-Oxoacyl-[acyl-carrier protein] <=> (3R)-3-Hydroxyacyl-[acyl-carrier protein]. (3R)-3-Hydroxyacyl-[acyl-carrier protein] + NADP+ <=> 3-Oxoacyl-[acyl-carrier protein] + NADPH + H+ (R02767, EC 1.1.1.100). Catalysed by 3-oxoacyl-[acyl-carrier protein] reductase: llmg_1762, fabG1.
  (3R)-3-Hydroxyacyl-[acyl-carrier protein] <=> trans-2,3-Dehydroacyl-[acyl-carrier protein]. (3R)-3-Hydroxyacyl-[acyl-carrier protein] <=> trans-2,3-Dehydroacyl-[acyl-carrier protein] + H2O (R10208, EC 4.2.1.59). Catalysed by 3-hydroxyacyl-[acyl-carrier-protein] dehydratase: llmg_0538, fabZ2.
  UDP-N-acetylmuramoyl-L-alanine <=> UDP-N-acetylmuramoyl-L-alanyl-D-glutamate. ATP + UDP-N-acetylmuramoyl-L-alanine + D-Glutamate <=> ADP + Orthophosphate + UDP-N-acetylmuramoyl-L-alanyl-D-glutamate (R02783, EC 6.3.2.9). Catalysed by UDP-N-acetylmuramoylalanine--D-glutamate ligase: murD (llmg_0912).
  UDP-N-acetylmuramoyl-L-alanyl-D-glutamate <=> UDP-N-acetylmuramoyl-L-alanyl-gamma-D-glutamyl-L-lysine. ATP + UDP-N-acetylmuramoyl-L-alanyl-D-glutamate + L-Lysine <=> ADP + Orthophosphate + UDP-N-acetylmuramoyl-L-alanyl-gamma-D-glutamyl-L-lysine (R02786, EC 6.3.2.7). Catalysed by UDP-N-acetylmuramoyl-L-alanyl-D-glutamate-L-lysine ligase: murE (llmg_1989).
  UDP-N-acetylmuramoyl-L-alanyl-gamma-D-glutamyl-L-lysine <=> UDPMurNAc(oyl-L-Ala-D-gamma-Glu-L-Lys-D-Ala-D-Ala). ATP + UDP-N-acetylmuramoyl-L-alanyl-gamma-D-glutamyl-L-lysine + D-Alanyl-D-alanine <=> ADP + Orthophosphate + UDPMurNAc(oyl-L-Ala-D-gamma-Glu-L-Lys-D-Ala-D-Ala) (R04573, EC 6.3.2.10). Catalysed by UDP-N-acetylmuramoyl-tripeptide--D-alanyl-D-alanine ligase: murF.
  UDPMurNAc(oyl-L-Ala-D-gamma-Glu-L-Lys-D-Ala-D-Ala) <=> MurAc(oyl-L-Ala-D-gamma-Glu-L-Lys-D-Ala-D-Ala)-diphospho-undecaprenol. UDPMurNAc(oyl-L-Ala-D-gamma-Glu-L-Lys-D-Ala-D-Ala) + di-trans,poly-cis-Undecaprenyl phosphate <=> UMP + MurAc(oyl-L-Ala-D-gamma-Glu-L-Lys-D-Ala-D-Ala)-diphospho-undecaprenol (R05629, EC 2.7.8.13). Catalysed by phospho-N-acetylmuramoyl-pentapeptide-transferase: mraY.
  MurAc(oyl-L-Ala-D-gamma-Glu-L-Lys-D-Ala-D-Ala)-diphospho-undecaprenol <=> Undecaprenyl-diphospho-N-acetylmuramoyl-(N-acetylglucosamine)-L-alanyl-gamma-D-glutamyl-L-lysyl-D-alanyl-D-alanine. MurAc(oyl-L-Ala-D-gamma-Glu-L-Lys-D-Ala-D-Ala)-diphospho-undecaprenol + UDP-N-acetyl-alpha-D-glucosamine <=> Undecaprenyl-diphospho-N-acetylmuramoyl-(N-acetylglucosamine)-L-alanyl-gamma-D-glutamyl-L-lysyl-D-alanyl-D-alanine + UDP (R05662, EC 2.4.1.227). Catalysed by UDP-N-acetylglucosamine--N-acetylmuramyl-(pentapeptide) pyrophosphoryl-undecaprenol N-acetylglucosamine transferase: murG.
  Undecaprenyl-diphospho-N-acetylmuramoyl-(N-acetylglucosamine)-L-alanyl-gamma-D-glutamyl-L-lysyl-D-alanyl-D-alanine <=> Undecaprenyl-diphospho-N-acetylmuramoyl-(N-acetylglucosamine)-L-alanyl-D-isoglutaminyl-L-lysyl-D-alanyl-D-alanine. ATP + Undecaprenyl-diphospho-N-acetylmuramoyl-(N-acetylglucosamine)-L-alanyl-gamma-D-glutamyl-L-lysyl-D-alanyl-D-alanine + Ammonia <=> ADP + Orthophosphate + Undecaprenyl-diphospho-N-acetylmuramoyl-(N-acetylglucosamine)-L-alanyl-D-isoglutaminyl-L-lysyl-D-alanyl-D-alanine (R05030, EC 6.3.5.13). Catalysed by lipid II isoglutaminyl synthase (glutamine-hydrolysing): cobQ (llmg_1466); lipid II isoglutaminyl synthase (glutamine-hydrolysing): murC2 (llmg_1465).
  Undecaprenyl-diphospho-N-acetylmuramoyl-(N-acetylglucosamine)-L-alanyl-gamma-D-glutamyl-L-lysyl-D-alanyl-D-alanine <=> Undecaprenyl-diphospho-N-acetylmuramoyl-(N-acetylglucosamine)-L-alanyl-gamma-D-glutamyl-L-lysyl-(L-alanyl)-D-alanyl-D-alanine. L-Alanyl-tRNA + Undecaprenyl-diphospho-N-acetylmuramoyl-(N-acetylglucosamine)-L-alanyl-gamma-D-glutamyl-L-lysyl-D-alanyl-D-alanine <=> tRNA(Ala) + Undecaprenyl-diphospho-N-acetylmuramoyl-(N-acetylglucosamine)-L-alanyl-gamma-D-glutamyl-L-lysyl-(L-alanyl)-D-alanyl-D-alanine (R08779, EC 2.3.2.10). Catalysed by serine/alanine adding enzyme: murM (llmg_2352).
  XTP <=> Xanthosine 5'-phosphate. XTP + H2O <=> Xanthosine 5'-phosphate + Diphosphate (R02720, EC 3.6.1.66). Catalysed by XTP/dITP diphosphohydrolase: llmg_1188.
  Pantetheine <=> Pantetheine 4'-phosphate. ATP + Pantetheine <=> ADP + Pantetheine 4'-phosphate (R02971, EC 2.7.1.33). Catalysed by type I pantothenate kinase: coaA.
  3-Mercaptolactate <=> Mercaptopyruvate. 3-Mercaptolactate + NAD+ <=> Mercaptopyruvate + NADH + H+ (R03104, EC 1.1.1.27). Catalysed by L-lactate dehydrogenase: ldhB, llmg_0475, ldh, ldhX.
  UDP-N-acetylmuramoyl-L-alanine <=> UDP-N-acetylmuramate. ATP + UDP-N-acetylmuramate + L-Alanine <=> ADP + Orthophosphate + UDP-N-acetylmuramoyl-L-alanine (R03193, EC 6.3.2.8). Catalysed by UDP-N-acetylmuramate--alanine ligase: murC (llmg_2316).
  O-Acetyl-L-homoserine <=> L-Cystathionine. O-Acetyl-L-homoserine + L-Cysteine <=> L-Cystathionine + Acetate (R03217, EC 2.5.1.48). Catalysed by cystathionine gamma-synthase: metB1.
  2-Carboxy-2,5-dihydro-5-oxofuran-2-acetate <=> 2-Oxo-2,3-dihydrofuran-5-acetate. 2-Carboxy-2,5-dihydro-5-oxofuran-2-acetate <=> 2-Oxo-2,3-dihydrofuran-5-acetate + CO2 (R03470, EC 4.1.1.44). Catalysed by 4-carboxymuconolactone decarboxylase: llmg_0970, pcaC (llmg_2230).
  2',3'-Cyclic AMP <=> 3'-AMP. 2',3'-Cyclic AMP + H2O <=> 3'-AMP (R03537, EC 3.1.4.16). Catalysed by 2',3'-cyclic-nucleotide 2'-phosphodiesterase / 3'-nucleotidase: cpdC (llmg_0316).
  3'-AMP <=> Adenosine. 3'-AMP + H2O <=> Adenosine + Orthophosphate (R01562, EC 3.1.3.6). Catalysed by 2',3'-cyclic-nucleotide 2'-phosphodiesterase / 3'-nucleotidase: cpdC.
  2',3'-Cyclic UMP <=> 3'-UMP. 2',3'-Cyclic UMP + H2O <=> 3'-UMP (R03538, EC 3.1.4.16). Catalysed by 2',3'-cyclic-nucleotide 2'-phosphodiesterase / 3'-nucleotidase: cpdC.
  3'-UMP <=> Uridine. 3'-UMP + H2O <=> Uridine + Orthophosphate (R01877, EC 3.1.3.6). Catalysed by 2',3'-cyclic-nucleotide 2'-phosphodiesterase / 3'-nucleotidase: cpdC.
  Carbamate <=> Carbamoyl phosphate. ATP + Carbamate <=> ADP + Carbamoyl phosphate (R01395, EC 2.7.2.2, 6.3.5.5). Catalysed by carbamate kinase: arcC2, arcC1; carbamoyl-phosphate synthase large subunit: llmg_1089; carbamoyl-phosphate synthase small subunit: carA.
  D-Allose 6-phosphate <=> D-Allulose 6-phosphate (R09030, EC 5.3.1.6). Catalysed by ribose 5-phosphate isomerase B: rpiB.
  L-Selenocysteine <=> L-Alanine + Hydrogen selenide. L-Selenocysteine + Reduced acceptor <=> Hydrogen selenide + L-Alanine + Acceptor (R03599, EC 4.4.1.16). Catalysed by cysteine desulfurase / selenocysteine lyase: llmg_1972.
  Phylloquinone <=> Phylloquinol. Phylloquinone + NADH + H+ <=> Phylloquinol + NAD+ (R03816, EC 1.6.5.2). Catalysed by NAD(P)H dehydrogenase (quinone): llmg_2452.
  Glutaminyl-tRNA <=> L-Glutamyl-tRNA(Gln). Glutaminyl-tRNA + L-Glutamate + Orthophosphate + ADP <=> L-Glutamyl-tRNA(Gln) + L-Glutamine + ATP + H2O (R03905, EC 6.3.5.7). Catalysed by aspartyl-tRNA(Asn)/glutamyl-tRNA(Gln) amidotransferase subunit A: gatA (llmg_0175); aspartyl-tRNA(Asn)/glutamyl-tRNA(Gln) amidotransferase subunit B: gatB (llmg_0176); aspartyl-tRNA(Asn)/glutamyl-tRNA(Gln) amidotransferase subunit C: gatC (llmg_0174).
  L-Glutamyl-tRNA(Gln) <=> L-Glutamate. ATP + L-Glutamate + tRNA(Gln) <=> AMP + Diphosphate + L-Glutamyl-tRNA(Gln) (R03651, EC 6.1.1.24). Catalysed by nondiscriminating glutamyl-tRNA synthetase: gltX.
  2',3'-Cyclic CMP <=> 3'-CMP. 2',3'-Cyclic CMP + H2O <=> 3'-CMP (R03929, EC 3.1.4.16). Catalysed by 2',3'-cyclic-nucleotide 2'-phosphodiesterase / 3'-nucleotidase: cpdC.
  3'-CMP <=> Cytidine. 3'-CMP + H2O <=> Cytidine + Orthophosphate (R02370, EC 3.1.3.6). Catalysed by 2',3'-cyclic-nucleotide 2'-phosphodiesterase / 3'-nucleotidase: cpdC.
  L-Selenocysteine <=> L-Selenocystathionine. O-Phosphorylhomoserine + L-Selenocysteine <=> L-Selenocystathionine + Orthophosphate (R04944, EC 2.5.1.48). Catalysed by cystathionine gamma-synthase: metB1.
  L-Selenocystathionine <=> Selenohomocysteine. L-Selenocystathionine + H2O <=> Selenohomocysteine + Ammonia + Pyruvate (R04941, EC 4.4.1.13). Catalysed by cysteine-S-conjugate beta-lyase: metC.
  Selenohomocysteine <=> L-Selenomethionine. Selenohomocysteine + 5-Methyltetrahydropteroyltri-L-glutamate <=> L-Selenomethionine + Tetrahydropteroyltri-L-glutamate (R09365, EC 2.1.1.14). Catalysed by 5-methyltetrahydropteroyltriglutamate--homocysteine methyltransferase: metE.
  L-Selenomethionine <=> Selenomethionyl-tRNA(Met). ATP + L-Selenomethionine + tRNA(Met) <=> AMP + Diphosphate + Selenomethionyl-tRNA(Met) (R04773, EC 6.1.1.10). Catalysed by methionyl-tRNA synthetase: metS (llmg_1764).
  L-Selenocysteine <=> L-Selenocystathionine. O-Succinyl-L-homoserine + L-Selenocysteine <=> L-Selenocystathionine + Succinate (R04946, EC 2.5.1.48). Catalysed by cystathionine gamma-synthase: metB1.
  2',3'-Cyclic GMP <=> Guanosine 3'-phosphate. 2',3'-Cyclic GMP + H2O <=> Guanosine 3'-phosphate (R05135, EC 3.1.4.16). Catalysed by 2',3'-cyclic-nucleotide 2'-phosphodiesterase / 3'-nucleotidase: cpdC.
  Guanosine 3'-phosphate <=> Guanosine. Guanosine 3'-phosphate + H2O <=> Guanosine + Orthophosphate (R02148, EC 3.1.3.6). Catalysed by 2',3'-cyclic-nucleotide 2'-phosphodiesterase / 3'-nucleotidase: cpdC.
  trans-3-Chloroallyl aldehyde <=> trans-3-Chloro-2-propene-1-ol. trans-3-Chloro-2-propene-1-ol + NAD+ <=> trans-3-Chloroallyl aldehyde + NADH + H+ (R05233, EC 1.1.1.1). Catalysed by acetaldehyde dehydrogenase / alcohol dehydrogenase: adhE; alcohol dehydrogenase, propanol-preferring: adhA.
  cis-3-Chloroallyl aldehyde <=> cis-3-Chloro-2-propene-1-ol. cis-3-Chloro-2-propene-1-ol + NAD+ <=> cis-3-Chloroallyl aldehyde + NADH + H+ (R05234, EC 1.1.1.1). Catalysed by acetaldehyde dehydrogenase / alcohol dehydrogenase: adhE; alcohol dehydrogenase, propanol-preferring: adhA.
  Chloroacetic acid <=> Glycolate. Chloroacetic acid + H2O <=> Glycolate + Hydrochloric acid (R05287, EC 3.8.1.2). Catalysed by 2-haloacid dehalogenase: hadL (llmg_0254).
  4-Chlorocatechol <=> 5-Chloro-2-hydroxymuconic semialdehyde. 4-Chlorocatechol + Oxygen <=> 5-Chloro-2-hydroxymuconic semialdehyde (R05406, EC 1.13.11.2). Catalysed by catechol 2,3-dioxygenase: llmg_1633, llmg_1652.
  (R)-Lipoate <=> Lipoyl-AMP. ATP + (R)-Lipoate <=> Diphosphate + Lipoyl-AMP (R07770, EC 6.3.1.20). Catalysed by lipoate---protein ligase: lplL.
  Linamarin <=> Acetone cyanohydrin. Linamarin + H2O <=> Acetone cyanohydrin + beta-D-Glucose (R10040, EC 3.2.1.21). Catalysed by beta-glucosidase: bglX; beta-glucosidase: llmg_1004.
  (S)-2-Aminobutanoate <=> 2-Oxobutanoate. (S)-2-Aminobutanoate + 2-Oxoglutarate <=> 2-Oxobutanoate + L-Glutamate (R10991, EC 2.6.1.42). Catalysed by branched-chain amino acid aminotransferase: ilvE.
  (R)-Lipoate <=> Enzyme N6-(lipoyl)lysine. ATP + (R)-Lipoate + [Lipoyl-carrier protein]-L-lysine <=> Protein N6-(lipoyl)lysine + AMP + Diphosphate (R11143, EC 6.3.1.20). Catalysed by lipoate---protein ligase: lplL.
  Acyl-[acyl-carrier protein] <=> Acyl phosphate. Acyl-[acyl-carrier protein] + Orthophosphate <=> Acyl phosphate + Acyl-carrier protein (R12240, EC 2.3.1.274). Catalysed by phosphate acyltransferase: plsX (llmg_0083).
  (R)-Lipoate <=> Lipoylprotein. ATP + (R)-Lipoate + Glycine cleavage system H <=> Lipoylprotein + AMP + Diphosphate (R12433, EC 6.3.1.20). Catalysed by lipoate---protein ligase: lplL.
  Dihydrolipoate <=> Dihydrolipoyl-AMP. ATP + Dihydrolipoate <=> Dihydrolipoyl-AMP + Diphosphate (R12434). Catalysed by lipoate---protein ligase: lplL.
  Daidzin <=> Daidzein. Daidzin + H2O <=> Daidzein + beta-D-Glucose (R13051, EC 3.2.1.21). Catalysed by beta-glucosidase: bglX; beta-glucosidase: llmg_1004.
  Acyl-[acyl-carrier protein] + Malonyl-[acyl-carrier protein] <=> 3-Oxoacyl-[acyl-carrier protein] + CO2 + Acyl-carrier protein (R02768, EC 2.3.1.179). Catalysed by 3-oxoacyl-[acyl-carrier-protein] synthase II: fabF.

## Other genes on the map
  pbp2B (llmg_0358): penicillin-binding protein 2B [K00687]
  atpB (llmg_1951): ATP synthase F0, A subunit [K02108]
  atpF (llmg_1950): ATP synthase F0, B subunit [K02109]
  atpE (llmg_1952): ATP synthase F0, C subunit [K02110]
  atpA (llmg_1948): ATP synthase alpha chain [K02111; EC 7.1.2.2, 7.2.2.1]
  atpD (llmg_1946): ATP synthase F1, beta subunit [K02112; EC 7.1.2.2, 7.2.2.1]
  atpH (llmg_1949): ATP synthase F1, delta subunit [K02113]
  atpC (llmg_1945): ATP synthase epsilon chain (ATP synthase F1 sector epsilon subunit) [K02114]
  atpG (llmg_1947): ATP synthase F1, gamma subunit [K02115]
  nagB (llmg_0928): glucosamine-6-phosphate isomerase [K02564; EC 3.5.99.6]
  pbp1B (llmg_0402): Penicillin-binding protein 1B [K03693]
  noxB (llmg_1734): NADH dehydrogenase [K03885; EC 1.6.5.9]
  noxA (llmg_1735): NADH dehydrogenase [K03885; EC 1.6.5.9]
  ponA (llmg_0511): putative penicillin-binding protein 1a [K05366; EC 2.4.99.28, 3.4.16.4]
  dacA (llmg_2560): DacA protein [K07258; EC 3.4.16.4]
  dacB (llmg_1578): DacB protein [K07260; EC 3.4.17.14]
  pbp2A (llmg_2392): Penicillin-binding protein 2a [K12555; EC 2.4.99.28, 3.4.16.4]
  pbpX (llmg_1679): penicillin-binding protein [K12556]

Name of this pathway: Metabolic pathways - Lactococcus lactis subsp. cremoris MG1363
KEGG pathway llm01100

## Modules complete in this genome
  Valine/isoleucine biosynthesis, pyruvate => valine / 2-oxobutanoate => isoleucine (M00019)
  Serine biosynthesis, glycerate-3P => serine (M00020)
  Cysteine biosynthesis, serine => cysteine (M00021)
  Tryptophan biosynthesis, chorismate => tryptophan (M00023)
  Riboflavin biosynthesis, plants and bacteria, GTP => riboflavin/FMN/FAD (M00125)
  Tetrahydrofolate biosynthesis, GTP => THF (M00126)
  C10-C20 isoprenoid biosynthesis, bacteria (M00364)
  Histidine biosynthesis, PRPP => histidine (M00026)
  Ornithine biosynthesis, glutamate => ornithine (M00028)
  De novo purine biosynthesis, PRPP + glutamine => IMP (M00048)
  beta-Oxidation, acyl-CoA synthesis (M00086)
  C1-unit interconversion, prokaryotes (M00140)
  Citrate cycle, first carbon oxidation, oxaloacetate => 2-oxoglutarate (M00010)
  Glycolysis, core module involving three-carbon compounds (M00002)
  PRPP biosynthesis, ribose-5P => PRPP (M00005)
  Pentose phosphate pathway, oxidative phase, glucose-6P => ribulose-5P (M00006)
  Glycolysis (Embden-Meyerhof pathway), glucose => pyruvate (M00001)
  Menaquinone biosynthesis, chorismate (+ polyprenyl-PP) => menaquinol (M00116)
  Proline biosynthesis, glutamate => proline (M00015)
  Methionine biosynthesis, aspartate => homoserine => methionine (M00017)
  Threonine biosynthesis, aspartate => homoserine => threonine (M00018)
  Coenzyme A biosynthesis, pantothenate => CoA (M00120)
  Galactose degradation, Leloir pathway, galactose => alpha-D-glucose-1P (M00632)
  UDP-Gal biosynthesis, Gal => UDP-Gal (M00554)
  Isoleucine biosynthesis, threonine => 2-oxobutanoate => isoleucine (M00570)
  F-type ATPase, prokaryotes and chloroplasts (M00157)
  Phosphate acetyltransferase-acetate kinase pathway, acetyl-CoA => acetate (M00579)
  Fatty acid biosynthesis, initiation (M00082)
  Fatty acid biosynthesis, elongation (M00083)
  Pyruvate oxidation, pyruvate => acetyl-CoA (M00307)
  Arginine biosynthesis, ornithine => arginine (M00844)
  dTDP-L-Rha biosynthesis, Glc-1P => dTDP-L-Rha (M00793)
  Glycogen biosynthesis, glucose-1P => glycogen/starch (M00854)
  UDP-GlcNAc biosynthesis, prokaryotes, Fru-6P => UDP-GlcNAc (M00909)
  Thiamine salvage pathway, HMP/HET => TMP (M00899)
  UDP-MurNAc biosynthesis, Fru-6P => UDP-MurNAc (M00995)
  UDP-Galf biosynthesis, UDP-Glc => UDP-Galf (M01004)

## Related pathways
  Glycolysis / Gluconeogenesis; Citrate cycle (TCA cycle); Pentose phosphate pathway; Pentose and glucuronate interconversions; Fructose and mannose metabolism; Galactose metabolism; Ascorbate and aldarate metabolism; Fatty acid biosynthesis; Fatty acid degradation; Ubiquinone and other terpenoid-quinone biosynthesis; Oxidative phosphorylation; Arginine biosynthesis; Purine metabolism; Pyrimidine metabolism; Alanine, aspartate and glutamate metabolism; Glycine, serine and threonine metabolism; Monobactam biosynthesis; Cysteine and methionine metabolism; Valine, leucine and isoleucine degradation; Valine, leucine and isoleucine biosynthesis; Lysine biosynthesis; Lysine degradation; Arginine and proline metabolism; Carbapenem biosynthesis; Histidine metabolism; Tyrosine metabolism; Phenylalanine metabolism; Chlorocyclohexane and chlorobenzene degradation; Benzoate degradation; Tryptophan metabolism; Phenylalanine, tyrosine and tryptophan biosynthesis; Novobiocin biosynthesis; Taurine and hypotaurine metabolism; Selenocompound metabolism; Cyanoamino acid metabolism; D-Amino acid metabolism; Glutathione metabolism; Starch and sucrose metabolism; Amino sugar and nucleotide sugar metabolism; Streptomycin biosynthesis; Polyketide sugar unit biosynthesis; Acarbose and validamycin biosynthesis; Lipopolysaccharide biosynthesis; O-Antigen nucleotide sugar biosynthesis; O-Antigen repeat unit biosynthesis; Exopolysaccharide biosynthesis; Peptidoglycan biosynthesis; Teichoic acid biosynthesis; Glycerolipid metabolism; Inositol phosphate metabolism; Glycerophospholipid metabolism; Pyruvate metabolism; Xylene degradation; Chloroalkane and chloroalkene degradation; Naphthalene degradation; Aminobenzoate degradation; Glyoxylate and dicarboxylate metabolism; Propanoate metabolism; Styrene degradation; Butanoate metabolism; C5-Branched dibasic acid metabolism; One carbon pool by folate; Methane metabolism; Carbon fixation by Calvin cycle; Other carbon fixation pathways; Thiamine metabolism; Riboflavin metabolism; Vitamin B6 metabolism; Nicotinate and nicotinamide metabolism; Pantothenate and CoA biosynthesis; Biotin metabolism; Lipoic acid metabolism; Folate biosynthesis; Porphyrin metabolism; Terpenoid backbone biosynthesis; Nitrogen metabolism; Sulfur metabolism; Degradation of flavonoids; Biosynthesis of various plant secondary metabolites
